One subsystem of Path2Models BMID000000142204, a genome-scale metabolic model of Streptomyces venezuelae (strain ATCC 10712 / CBS 650.69 / DSM 40230 / JCM 4526 / NBRC 13096 / PD 04745): 2 reactions and 5 genes.
The model assigns no subsystems; reactions are grouped by the KEGG pathway of their KEGG reaction, so a group may be only a fragment of its pathway. Arrows are two-way because the pipeline did not curate directions.

1. L-tyrosine:2-oxoglutarate aminotransferase, EC 2.6.1.1, 2.6.1.5, 2.6.1.57, 2.6.1.9
   2-oxoglutarate + L-tyrosine zwitterion <-> 3-(4-hydroxyphenyl)pyruvate + L-glutamate  (intracellular)
   Genes: SVEN_1500 or SVEN_1707 or SVEN_3711

2. Prephenate:NAD+ oxidoreductase(decarboxylating), EC 1.3.1.12, 1.3.1.43, 1.3.1.52
   prephenate + NAD(+) <-> NADH(2-) + CO(2) + 3-(4-hydroxyphenyl)pyruvate  (intracellular)
   Genes: SVEN_0919 or SVEN_1391

Genes: SVEN_1500, SVEN_1707, SVEN_3711, SVEN_0919, SVEN_1391

Subsystem: Novobiocin biosynthesis